AGORA2 Klebsiella pneumoniae UHKPC09: Purine catabolism
Organism: Klebsiella pneumoniae UHKPC09
15 reactions and 22 genes.
Reactions are grouped by the subsystem they have in other AGORA2 strains.

1. 5aizc decarboxylase (5AIZCDC), EC 4.1.1.21
   5-amino-1-(5-phospho-D-ribosyl)imidazole-4-carboxylate + proton → 5-amino-1-(5-phospho-D-ribosyl)imidazole + Carbon dioxide  (cytoplasm)
   Genes: (HK31_RS25865 and HK31_RS25860) or HK31_RS25860 or HK31_RS25865

2. 5-Hydroxyisourate amidohydrolase (5HISAH)
   5-Hydroxyisourate + Water ⇌ 5-Hydroxy-2-oxo-4-ureido-2,5-dihydro-1H-imidazole-5-carboxylate + proton  (cytoplasm)
   Genes: HK31_RS01015 or WP_002898996.1 or WP_004152268.1

3. Adenosine Deaminase (ADA), EC 3.5.4.4
   Adenosine + Water + proton → Inosine + Ammonium  (cytoplasm)
   Genes: WP_004151209.1 or HK31_RS17860

4. Purine-Nucleoside Phosphorylase (Inosine) (PUNP5), EC 2.4.2.1, 2.4.2.15
   Inosine + hydrogenphosphate ⇌ Hypoxanthine + alpha-D-Ribose 1-phosphate  (cytoplasm)
   Genes: HK31_RS11925 or WP_002887789.1

5. Purine-Nucleoside Phosphorylase (Deoxyinosine) (PUNP6), EC 2.4.2.1, 2.4.2.4
   Deoxyinosine + hydrogenphosphate ⇌ 2-Deoxy-D-ribose 1-phosphate + Hypoxanthine  (cytoplasm)
   Genes: HK31_RS11925 or WP_002887789.1

6. Purine-Nucleoside Phosphorylase (Deoxyadenosine) (PUNP2), EC 2.4.2.1
   2-deoxyadenosine + hydrogenphosphate ⇌ 2-Deoxy-D-ribose 1-phosphate + Adenine  (cytoplasm)
   Genes: HK31_RS11925 or WP_002887789.1

7. Purine-Nucleoside Phosphorylase (Deoxyguanosine) (PUNP4), EC 2.4.2.1, 2.4.2.4
   Deoxyguanosine + hydrogenphosphate ⇌ 2-Deoxy-D-ribose 1-phosphate + Guanine  (cytoplasm)
   Genes: HK31_RS11925 or WP_002887789.1

8. Guanine Deaminase (GUAD), EC 3.5.4.3
   Guanine + Water + proton → Ammonium + Xanthine  (cytoplasm)
   Genes: HK31_RS21870 or WP_002905525.1 or HK31_RS17860 or WP_004151209.1

9. Xanthine phosphoribosyltransferase, reversible (XPPTr), EC 2.4.2.22, 2.4.2.8
   Diphosphate + Xanthosine 5-phosphate ⇌ 5-Phospho-alpha-D-ribose 1-diphosphate + Xanthine  (cytoplasm)
   Genes: HK31_RS21085 or HK31_RS19145 or WP_002889733.1

10. Purine-Nucleoside Phosphorylase (Guanosine) (PUNP3), EC 2.4.2.1, 2.4.2.15
   Guanosine + hydrogenphosphate ⇌ Guanine + alpha-D-Ribose 1-phosphate  (cytoplasm)
   Genes: HK31_RS11925 or WP_002887789.1

11. Purine nucleoside:orthophosphate ribosyltransferase (PNSDOPRT)
   Nebularine + hydrogenphosphate ⇌ Purine + alpha-D-Ribose 1-phosphate  (cytoplasm)
   Genes: WP_002887789.1

12. adenosine hydrolase (ADNUC), EC 3.2.2.8
   Adenosine + Water → Adenine + D-ribose  (cytoplasm)
   Genes: HK31_RS18105 or HK31_RS12135 or HK31_RS19550 or WP_004151492.1

13. allantoinase (ALLTN), EC 3.5.2.5
   Allantoin + Water → allantoate + proton  (cytoplasm)
   Genes: WP_002905520.1

14. Allantoate amidinohydrolase (ALLTAH), EC 3.5.3.4
   allantoate + Water ⇌ (-)-Ureidoglycolate + Urea  (cytoplasm)
   Genes: WP_004151698.1

15. 5-Nucleotidase (IMP) (NTD11), EC 3.1.3.5, 3.1.3.99
   Water + IMP → Inosine + hydrogenphosphate  (cytoplasm)
   Genes: HK31_RS25775 or HK31_RS10365

Genes: HK31_RS25865, HK31_RS25860, HK31_RS01015, WP_002898996.1, WP_004152268.1, WP_004151209.1, HK31_RS17860, HK31_RS18105, HK31_RS12135, HK31_RS19550, WP_004151492.1, WP_004151698.1, WP_002905520.1, HK31_RS21870, WP_002905525.1, HK31_RS25775, HK31_RS10365, WP_002887789.1, HK31_RS11925, HK31_RS21085, HK31_RS19145, WP_002889733.1